One subsystem of Path2Models BMID000000140494, a genome-scale metabolic model of Marivirga tractuosa (strain ATCC 23168 / DSM 4126 / NBRC 15989 / NCIMB 1408 / VKM B-1430 / H-43): 25 reactions and 7 genes.
The model assigns no subsystems; reactions are grouped by the KEGG pathway of their KEGG reaction, so a group may be only a fragment of its pathway. Arrows are two-way because the pipeline did not curate directions.

reaction | equation | compartment | EC | gene rule | PMID
alpha-cryptoxanthin,NADH:oxygen 3-oxidoreductase | H2O + lutein + NAD(+) ⇌ H(+) + NADH(2-) + alpha-cryptoxanthin + dioxygen | intracellular | 1.14.13.129 | Ftrac_1469 | -
echinenone,NADH:oxygen 3'-oxidoreductase | H2O + 3'-hydroxyechinenone + NAD(+) ⇌ H(+) + NADH(2-) + echinenone + dioxygen | intracellular | 1.14.13.129 | Ftrac_1469 | -
echinenone,NADH:oxygen 3-oxidoreductase | H2O + 3-hydroxyechinenone + NAD(+) ⇌ H(+) + NADH(2-) + echinenone + dioxygen | intracellular | 1.14.13.129 | Ftrac_1469 | -
canthaxanthin,NADH:oxygen 3-oxidoreductase | H2O + adonirubin + NAD(+) ⇌ H(+) + NADH(2-) + canthaxanthin + dioxygen | intracellular | 1.14.13.129 | Ftrac_1469 | -
phoenicoxanthin,NADH:oxygen 3'-oxidoreductase | H2O + astaxanthin + NAD(+) ⇌ H(+) + NADH(2-) + adonirubin + dioxygen | intracellular | 1.14.13.129 | Ftrac_1469 | -
3'-hydroxyechinenone,NADH:oxygen 3-oxidoreductase | H2O + adonixanthin + NAD(+) ⇌ H(+) + NADH(2-) + 3'-hydroxyechinenone + dioxygen | intracellular | 1.14.13.129 | Ftrac_1469 | -
3-hydroxyechinenone,NADH:oxygen 3'-oxidoreductase | H2O + adonixanthin + NAD(+) ⇌ H(+) + NADH(2-) + dioxygen + 3-hydroxyechinenone | intracellular | 1.14.13.129 | Ftrac_1469 | -
beta-cryptoxanthin,NADH:oxygen 3'-oxidoreductase | H2O + zeaxanthin + NAD(+) ⇌ H(+) + NADH(2-) + beta-cryptoxanthin + dioxygen | intracellular | 1.14.13.129 | Ftrac_1469 | -
beta-carotene,NADH:oxygen 3-oxidoreductase | beta-cryptoxanthin + H2O + NAD(+) ⇌ H(+) + NADH(2-) + dioxygen + all-trans-beta-carotene | intracellular | 1.14.13.129 | Ftrac_1469 | -
carotenoid beta-end group lyase (decyclizing) | all-trans-beta-carotene ⇌ gamma-carotene | intracellular | 5.5.1.19 | Ftrac_0392 | -
carotenoid beta-end group lyase (decyclizing) | lycopene ⇌ gamma-carotene | intracellular | 5.5.1.19 | Ftrac_0392 | -
alpha-carotene,NADH:oxygen 3-oxidoreductase | H2O + NAD(+) + zeinoxanthin ⇌ H(+) + NADH(2-) + alpha-carotene + dioxygen | intracellular | 1.14.13.129 | Ftrac_1469 | -
carotenoid beta-end group lyase (decyclizing) | delta-carotene ⇌ alpha-carotene | intracellular | 5.5.1.-, 5.5.1.19 | Ftrac_0392 | -
Neurosporene, hydrogen-donor:oxygen oxidoreductase | 2 H2O + lycopene + an oxidized electron acceptor ⇌ AH2 + dioxygen + neurosporene | intracellular | 1.3.5.6, 1.3.99.26, 1.3.99.30, 1.3.99.31 | Ftrac_1472 | -
15-cis-phytoene:acceptor oxidoreductase | 15-cis-phytoene + an oxidized electron acceptor ⇌ all-trans-phytofluene + AH2 | intracellular | 1.3.99.-, 1.3.99.28, 1.3.99.29, 1.3.99.30, 1.3.99.31 | Ftrac_1472 or MetaCyc_GI2X_1493_MONOMER or MetaCyc_GI2X_2007_MONOMER | -
15-cis-phytoene:acceptor oxidoreductase | all-trans-zeta-carotene + AH2 ⇌ all-trans-phytofluene + an oxidized electron acceptor | intracellular | 1.3.5.5, 1.3.99.-, 1.3.99.28, 1.3.99.29, 1.3.99.30, 1.3.99.31 | Ftrac_1472 | -
zeta-Carotene, hydrogen-donor:oxygen oxidoreductase | 2 H2O + an oxidized electron acceptor + neurosporene ⇌ all-trans-zeta-carotene + AH2 + dioxygen | intracellular | 1.3.5.6, 1.3.99.26, 1.3.99.28, 1.3.99.30, 1.3.99.31 | Ftrac_1472 | -
R07537 | reduced ferredoxin + spheroidene + dioxygen ⇌ oxidized ferredoxin + H2O + spheroiden-2-one | intracellular | 1.14.15.9 | MetaCyc_GI2X_1616_MONOMER | -
carotenoid beta-end group lyase (decyclizing) | neurosporene ⇌ beta-zeacarotene | intracellular | 5.5.1.-, 5.5.1.19 | Ftrac_0392 | -
carotenoid beta-end group lyase (decyclizing) | beta-zeacarotene ⇌ 7,8-Dihydro-beta-carotene | intracellular | 5.5.1.19 | Ftrac_0392 | -
lycopene hydro-lyase (1-hydroxy-1,2-dihydrolycopene-forming) | H2O + neurosporene ⇌ 1-hydroxyneurosporene | intracellular | 4.2.1.131 | - | -
demethylspheroidene O-methyltransferase | H(+) + S-adenosyl-L-homocysteine + methoxyneurosporene ⇌ S-adenosyl-L-methionine + 1-hydroxyneurosporene | intracellular | 2.1.1.-, 2.1.1.210 | - | -
S-adenosyl-L-methionine:demethylspheroidene O-methyltransferase | H(+) + S-adenosyl-L-homocysteine + spheroidene ⇌ S-adenosyl-L-methionine + demethylspheroidene | intracellular | 2.1.1.210 | - | -
Geranylgeranyl-diphosphate:geranylgeranyl-diphosphate geranylgeranyltransferase | 2 Geranylgeranyl diphosphate ⇌ diphosphate(3-) + (1R,2R,3R)-prephytoene diphosphate | intracellular | 2.5.1.32, 2.5.1.99 | MetaCyc_GI2X_1492_MONOMER | -
prephytoene diphosphate:geranylgeranyl-diphosphate geranylgeranyltransferase | diphosphate(3-) + 15-cis-phytoene ⇌ (1R,2R,3R)-prephytoene diphosphate | intracellular | 2.5.1.32 | MetaCyc_GI2X_1492_MONOMER | -

Genes: Ftrac_0392, Ftrac_1469, Ftrac_1472, MetaCyc_GI2X_1493_MONOMER, MetaCyc_GI2X_2007_MONOMER, MetaCyc_GI2X_1616_MONOMER, MetaCyc_GI2X_1492_MONOMER

Subsystem: Carotenoid biosynthesis